iYL1228 strain model KP5649: Purine Metabolism
Organism: Klebsiella pneumoniae strain KP5649
5 reactions and 5 genes.

1. Adenine deaminase, EC 3.5.4.2
   Adenine + H2O + H+ -> Hypoxanthine + Ammonium  (cytosol)
   Genes: ade [KPN_02554]

2. Allantoinase, EC 3.5.2.5
   Allantoin + H2O -> Allantoate + H+  (cytosol)
   Genes: KPN_01787

3. Allantoate amidohydrolase, EC 3.5.3.9
   Allantoate + 2 H2O + 2 H+ -> CO2 + 2 Ammonium + (-)-Ureidoglycolate  (cytosol)
   Genes: KPN_01761

4. Ureidoglycolate hydrolase, EC 3.5.1.116, 3.5.3.19
   H2O + 2 H+ + (-)-Ureidoglycolate -> CO2 + Glyoxylate + 2 Ammonium  (cytosol)
   Genes: KPN_01762

5. Xanthine dehydrogenase, EC 1.17.1.4
   H2O + NAD+ + Xanthine -> H+ + NADH + Urate C5H4N4O3  (cytosol)
   Genes: KPN_01661

Genes: ade, KPN_01761, KPN_01787, KPN_01762, KPN_01661